Pathway: Glycine, serine and threonine metabolism - Legionella pneumophila subsp. pneumophila ATCC 43290 (serogroup 12)
KEGG pathway lpe00260
Organism: Legionella pneumophila subsp. pneumophila ATCC 43290 (serogroup 12) (Prokaryotes > Bacteria > other Gammaproteobacteria > Legionella)
Projected from a reference pathway through KEGG orthologs, so not all of it need apply to this organism.
Class: Metabolism > Amino acid metabolism

## Glycine cleavage system (module M00621, complete in this genome)
1) Glycine + Lipoylprotein <=> [Protein]-S8-aminomethyldihydrolipoyllysine + CO2 (R03425, EC 1.4.4.2). Catalysed by glycine cleavage system P protein (glycine dehydrogenase) subunit 1: lp12_0117; glycine cleavage system P protein (glycine dehydrogenase) subunit 2: lp12_0115.
2) [Protein]-S8-aminomethyldihydrolipoyllysine + Tetrahydrofolate <=> Dihydrolipoylprotein + 5,10-Methylenetetrahydrofolate + Ammonia (R04125, EC 2.1.2.10). Catalysed by glycine cleavage system T protein (aminomethyltransferase): lp12_0119.
3) Dihydrolipoylprotein => Lipoylprotein. Dihydrolipoylprotein + NAD+ <=> Lipoylprotein + NADH + H+ (R03815, EC 1.8.1.4). Catalysed by dihydrolipoyl dehydrogenase: lp12_1440.
4) From the substrate of step 2: Glycine + Tetrahydrofolate => Ammonia + 5,10-Methylenetetrahydrofolate. Glycine + Tetrahydrofolate + NAD+ <=> 5,10-Methylenetetrahydrofolate + Ammonia + CO2 + NADH + H+ (R01221, EC 1.4.1.27). Catalysed by glycine cleavage system P protein (glycine dehydrogenase) subunit 1: lp12_0117; glycine cleavage system P protein (glycine dehydrogenase) subunit 2: lp12_0115; dihydrolipoyl dehydrogenase: lp12_1440; glycine cleavage system T protein (aminomethyltransferase): lp12_0119; glycine cleavage system H protein: lp12_0118.

## Threonine biosynthesis, aspartate => homoserine => threonine (module M00018, partly present)
1) L-Aspartate => 4-Phospho-L-aspartate. ATP + L-Aspartate <=> ADP + 4-Phospho-L-aspartate (R00480, EC 2.7.2.4). Catalysed by bifunctional diaminopimelate decarboxylase / aspartate kinase: lp12_1750.
2) 4-Phospho-L-aspartate => L-Aspartate 4-semialdehyde. L-Aspartate 4-semialdehyde + Orthophosphate + NADP+ <=> 4-Phospho-L-aspartate + NADPH + H+ (R02291, EC 1.2.1.11). Catalysed by aspartate-semialdehyde dehydrogenase: lp12_2294.
3) L-Aspartate 4-semialdehyde <=> L-Homoserine. Reaction R01773 or R01775. No gene is listed for this step.
4) L-Homoserine => O-Phospho-L-homoserine. Reaction R01771. No gene is listed for this step.
5) O-Phospho-L-homoserine => L-Threonine. O-Phospho-L-homoserine + H2O <=> L-Threonine + Orthophosphate (R01466, EC 4.2.3.1). Catalysed by threonine synthase: lp12_1581.

## Further reactions
- Glycine <=> L-Serine. 5,10-Methylenetetrahydrofolate + Glycine + H2O <=> Tetrahydrofolate + L-Serine (R00945, EC 2.1.2.1). Catalysed by glycine hydroxymethyltransferase: lp12_0734.
- L-Serine => Pyruvate. L-Serine <=> Pyruvate + Ammonia (R00220, EC 4.3.1.17). Catalysed by L-serine dehydratase: lp12_0811.
- 3-Phosphonooxypyruvate <=> O-Phospho-L-serine. O-Phospho-L-serine + 2-Oxoglutarate <=> 3-Phosphonooxypyruvate + L-Glutamate (R04173, EC 2.6.1.52). Catalysed by phosphoserine aminotransferase: lp12_1356.
- Betaine aldehyde => Betaine. Betaine aldehyde + NAD+ + H2O <=> Betaine + NADH + 2 H+ (R02565, EC 1.2.1.8). Catalysed by betaine-aldehyde dehydrogenase: lp12_0242.
- Betaine aldehyde => Betaine. Betaine aldehyde + NADP+ + H2O <=> Betaine + NADPH + 2 H+ (R02566, EC 1.2.1.8). Catalysed by betaine-aldehyde dehydrogenase: lp12_0242.
- Glycine <=> L-2-Amino-3-oxobutanoic acid. Acetyl-CoA + Glycine <=> CoA + L-2-Amino-3-oxobutanoic acid (R00371, EC 2.3.1.29). Catalysed by glycine C-acetyltransferase: lp12_0710.
- Aminoacetone => Methylglyoxal. Aminoacetone + H2O + Oxygen <=> Methylglyoxal + Ammonia + Hydrogen peroxide (R02529, EC 1.4.3.21). Catalysed by primary-amine oxidase: lp12_2898.
- L-Allothreonine => L-2-Amino-3-oxobutanoic acid. L-Allothreonine + NADP+ <=> L-2-Amino-3-oxobutanoic acid + NADPH + H+ (R10851, EC 1.1.1.381). Catalysed by 3-hydroxy acid dehydrogenase / malonic semialdehyde reductase: lp12_0289.
- L-Threonine => L-2-Amino-3-oxobutanoic acid. L-Threonine + NAD+ <=> L-2-Amino-3-oxobutanoic acid + NADH + H+ (R01465, EC 1.1.1.103). Catalysed by threonine 3-dehydrogenase: lp12_0711.
- L-Serine => Phosphatidylserine. CDP-diacylglycerol + L-Serine <=> CMP + Phosphatidylserine (R01800, EC 2.7.8.8). Catalysed by CDP-diacylglycerol---serine O-phosphatidyltransferase: lp12_0477.
- L-Serine => L-Tryptophan. L-Serine + Indoleglycerol phosphate <=> L-Tryptophan + D-Glyceraldehyde 3-phosphate + H2O (R02722, EC 4.2.1.20). Catalysed by tryptophan synthase alpha chain: lp12_1243; tryptophan synthase beta chain: lp12_1242.
- 2-Phospho-D-glycerate <=> 3-Phospho-D-glycerate (R01518, EC 5.4.2.12). Catalysed by 2,3-bisphosphoglycerate-independent phosphoglycerate mutase: lp12_0504.

## Modules complete in this genome
- Glycine cleavage system (M00621)
